Metabolic pathways - Bifidobacterium longum subsp. infantis 157F (part 4 of 4)
KEGG pathway blf01100
Organism: Bifidobacterium longum subsp. infantis 157F (Prokaryotes > Bacteria > Actinomycetota > Bifidobacterium)
Projected from a reference pathway through KEGG orthologs, so not all of it need apply to this organism.

[Further reactions]
* meso-2,6-Diaminoheptanedioate <=> UDP-N-acetylmuramoyl-L-alanyl-gamma-D-glutamyl-meso-2,6-diaminopimelate. ATP + UDP-N-acetylmuramoyl-L-alanyl-D-glutamate + meso-2,6-Diaminoheptanedioate <=> ADP + Orthophosphate + UDP-N-acetylmuramoyl-L-alanyl-gamma-D-glutamyl-meso-2,6-diaminopimelate (R02788, EC 6.3.2.13). Catalysed by UDP-N-acetylmuramoyl-L-alanyl-D-glutamate--2,6-diaminopimelate ligase: BLIF_1287.
* UDP-N-acetylmuramoyl-L-alanyl-gamma-D-glutamyl-meso-2,6-diaminopimelate <=> UDP-N-acetylmuramoyl-L-alanyl-D-glutamyl-6-carboxy-L-lysyl-D-alanyl-D-alanine. ATP + UDP-N-acetylmuramoyl-L-alanyl-gamma-D-glutamyl-meso-2,6-diaminopimelate + D-Alanyl-D-alanine <=> ADP + Orthophosphate + UDP-N-acetylmuramoyl-L-alanyl-D-glutamyl-6-carboxy-L-lysyl-D-alanyl-D-alanine (R04617, EC 6.3.2.10). Catalysed by UDP-N-acetylmuramoyl-tripeptide--D-alanyl-D-alanine ligase: BLIF_1327.
* UDP-N-acetylmuramoyl-L-alanyl-D-glutamyl-6-carboxy-L-lysyl-D-alanyl-D-alanine <=> Undecaprenyl-diphospho-N-acetylmuramoyl-L-alanyl-D-glutamyl-meso-2,6-diaminopimeloyl-D-alanyl-D-alanine. UDP-N-acetylmuramoyl-L-alanyl-D-glutamyl-6-carboxy-L-lysyl-D-alanyl-D-alanine + di-trans,poly-cis-Undecaprenyl phosphate <=> UMP + Undecaprenyl-diphospho-N-acetylmuramoyl-L-alanyl-D-glutamyl-meso-2,6-diaminopimeloyl-D-alanyl-D-alanine (R05630, EC 2.7.8.13). Catalysed by phospho-N-acetylmuramoyl-pentapeptide-transferase: BLIF_1326.
* Undecaprenyl-diphospho-N-acetylmuramoyl-L-alanyl-D-glutamyl-meso-2,6-diaminopimeloyl-D-alanyl-D-alanine <=> Undecaprenyl-diphospho-N-acetylmuramoyl-(N-acetylglucosamine)-L-alanyl-D-glutamyl-meso-2,6-diaminopimeloyl-D-alanyl-D-alanine. Undecaprenyl-diphospho-N-acetylmuramoyl-L-alanyl-D-glutamyl-meso-2,6-diaminopimeloyl-D-alanyl-D-alanine + UDP-N-acetyl-alpha-D-glucosamine <=> Undecaprenyl-diphospho-N-acetylmuramoyl-(N-acetylglucosamine)-L-alanyl-D-glutamyl-meso-2,6-diaminopimeloyl-D-alanyl-D-alanine + UDP (R05032, EC 2.4.1.227). Catalysed by UDP-N-acetylglucosamine--N-acetylmuramyl-(pentapeptide) pyrophosphoryl-undecaprenol N-acetylglucosamine transferase: BLIF_1323.
* Sucrose <=> D-Glucose + D-Fructose. Sucrose + H2O <=> D-Fructose + D-Glucose (R00801, EC 3.2.1.10, 3.2.1.20, 3.2.1.26). Catalysed by oligo-1,6-glucosidase: BLIF_1936, BLIF_1986; alpha-glucosidase: BLIF_0102; beta-fructofuranosidase: BLIF_1386.
* Sucrose <=> D-Glucose 1-phosphate. Sucrose + Orthophosphate <=> D-Fructose + D-Glucose 1-phosphate (R00803, EC 2.4.1.7). Catalysed by sucrose phosphorylase: BLIF_0096.
* Cellobiose <=> D-Glucose. Cellobiose + H2O <=> 2 D-Glucose (R00306, EC 3.2.1.21). Catalysed by beta-glucosidase: BLIF_1311, BLIF_1550, BLIF_1561, BLIF_1964.
* Cellodextrin <=> Cellobiose. Cellodextrin + (n-2) H2O <=> (n-2) D-Glucose + Cellobiose (R02887, EC 3.2.1.21). Catalysed by beta-glucosidase: BLIF_1311, BLIF_1550, BLIF_1561, BLIF_1964.
* 1,3-beta-D-Glucan <=> D-Glucose. 1,3-beta-D-Glucan + H2O <=> D-Glucose + 1,3-beta-D-Glucan (R00308, EC 3.2.1.58). Catalysed by glucan 1,3-beta-glucosidase: BLIF_1557.
* beta-D-Glucoside <=> D-Glucose. beta-D-Glucoside + H2O <=> D-Glucose + ROH (R03527, EC 3.2.1.21). Catalysed by beta-glucosidase: BLIF_1311, BLIF_1550, BLIF_1561, BLIF_1964.
* D-Glucuronolactone <=> D-Glucarate. D-Glucuronolactone + NAD+ + 2 H2O <=> D-Glucarate + NADH + H+ (R02957, EC 1.2.1.3). Catalysed by aldehyde dehydrogenase (NAD+): BLIF_0505.
* L-Arabinose <=> L-Ribulose (R01761, EC 5.3.1.4). Catalysed by L-arabinose isomerase: BLIF_0336.
* O-Succinyl-L-homoserine <=> 2-Oxobutanoate. O-Succinyl-L-homoserine + H2O <=> 2-Oxobutanoate + Succinate + Ammonia (R00999, EC 2.5.1.48). Catalysed by cystathionine gamma-synthase: BLIF_0473.
* O-Succinyl-L-homoserine <=> L-Homocysteine. O-Succinyl-L-homoserine + Hydrogen sulfide <=> L-Homocysteine + Succinate (R01288, EC 2.5.1.48). Catalysed by cystathionine gamma-synthase: BLIF_0473.
* Indole-3-acetaldehyde <=> Indole-3-acetate. Indole-3-acetaldehyde + NAD+ + H2O <=> Indole-3-acetate + NADH + H+ (R02678, EC 1.2.1.3). Catalysed by aldehyde dehydrogenase (NAD+): BLIF_0505.
* Nicotinate D-ribonucleotide <=> Nicotinate. Nicotinate D-ribonucleotide + Diphosphate + ADP + Orthophosphate <=> Nicotinate + 5-Phospho-alpha-D-ribose 1-diphosphate + ATP + H2O + H+ (R01724, EC 6.3.4.21). Catalysed by nicotinate phosphoribosyltransferase: BLIF_0319.
* Nicotinate <=> Nicotinamide. Nicotinamide + H2O <=> Nicotinate + Ammonia (R01268, EC 3.5.1.19). Catalysed by nicotinamidase/pyrazinamidase: BLIF_0756.
* Nicotinate D-ribonucleotide <=> Deamino-NAD+. Deamino-NAD+ + H2O <=> AMP + Nicotinate D-ribonucleotide (R03004, EC 3.6.1.22). Catalysed by NAD+ diphosphatase: BLIF_0404.
* NAD+ <=> NADP+. ATP + NAD+ <=> ADP + NADP+ (R00104, EC 2.7.1.23). Catalysed by NAD+ kinase: BLIF_0594.
* NAD+ <=> Nicotinamide. NAD+ + Histone N6-acetyl-L-lysine + H2O <=> Nicotinamide + Histone-L-lysine + O-Acetyl-ADP-ribose + H+ (R10633, EC 2.3.1.286). Catalysed by NAD-dependent protein deacetylase/lipoamidase: BLIF_1934.
* NAD+ <=> Nicotinamide. NAD+ + Protein N6-acetyl-L-lysine + H2O <=> Nicotinamide + Protein lysine + O-Acetyl-ADP-ribose + H+ (R10634, EC 2.3.1.286). Catalysed by NAD-dependent protein deacetylase/lipoamidase: BLIF_1934.
* NAD+ <=> NADP+. NADPH + NAD+ + H+ <=> NADP+ + NADH + H+ (R13176, EC 7.1.1.1). Catalysed by proton-translocating NAD(P)+ transhydrogenase subunit alpha: BLIF_0798, BLIF_0799; proton-translocating NAD(P)+ transhydrogenase subunit beta: BLIF_0800.
* dGDP <=> dGTP. dGTP + Pyruvate <=> dGDP + Phosphoenolpyruvate (R01858, EC 2.7.1.40). Catalysed by pyruvate kinase: BLIF_0648.
* dGDP <=> dGMP. ATP + dGMP <=> ADP + dGDP (R02090, EC 2.7.4.8). Catalysed by guanylate kinase: BLIF_1421.
* L-Alanine <=> D-Alanine (R00401, EC 5.1.1.1). Catalysed by alanine racemase: BLIF_0479.
* Indole <=> L-Tryptophan. L-Serine + Indole <=> L-Tryptophan + H2O (R00674, EC 4.2.1.20). Catalysed by tryptophan synthase alpha chain: BLIF_0993; tryptophan synthase beta chain: BLIF_0992.
* Pyridoxamine phosphate <=> Pyridoxamine. ATP + Pyridoxamine <=> ADP + Pyridoxamine phosphate (R02493, EC 2.7.1.35). Catalysed by pyridoxine kinase: BLIF_0714.
* D-Gluconic acid <=> 6-Phospho-D-gluconate. ATP + D-Gluconic acid <=> ADP + 6-Phospho-D-gluconate (R01737, EC 2.7.1.12). Catalysed by gluconokinase: BLIF_0020.
* dTTP <=> dTMP. dTTP + H2O <=> dTMP + Diphosphate (R11323, EC 3.6.1.-). Catalysed by nucleoside triphosphate pyrophosphatase: BLIF_1831.
* Biotin <=> Biotinyl-5'-AMP. ATP + Biotin <=> Diphosphate + Biotinyl-5'-AMP (R01074, EC 6.3.4.15). Catalysed by BirA family transcriptional regulator, biotin operon repressor / biotin---[acetyl-CoA-carboxylase] ligase: BLIF_1807.
* Biotinyl-5'-AMP <=> Holo-[carboxylase]. Biotinyl-5'-AMP + Apo-[carboxylase] <=> AMP + Holo-[carboxylase] (R05145, EC 6.3.4.15). Catalysed by BirA family transcriptional regulator, biotin operon repressor / biotin---[acetyl-CoA-carboxylase] ligase: BLIF_1807.
* HCO3- <=> CO2. HCO3- + H+ <=> CO2 + H2O (R10092, EC 4.2.1.1). Catalysed by carbonic anhydrase: BLIF_0024.
* ADP-glucose <=> alpha-Maltose 1-phosphate. ADP-glucose + D-Glucose 1-phosphate <=> ADP + alpha-Maltose 1-phosphate (R11530, EC 2.4.1.342). Catalysed by alpha-maltose-1-phosphate synthase: BLIF_0913.
* alpha-Maltose 1-phosphate <=> Amylose. alpha-Maltose 1-phosphate + Amylose(n) <=> Orthophosphate + Amylose(n+2) (R09994, EC 2.4.99.16). Catalysed by starch synthase (maltosyl-transferring): BLIF_0229.
* Starch <=> Dextrin. Starch <=> Dextrin + Maltose (R02112, EC 3.2.1.133). Catalysed by cyclomaltodextrinase / maltogenic alpha-amylase / neopullulanase: BLIF_0744.
* Cyclomaltodextrin <=> Maltodextrin. Cyclomaltodextrin + H2O <=> Maltodextrin (R03122, EC 3.2.1.54). Catalysed by cyclomaltodextrinase / maltogenic alpha-amylase / neopullulanase: BLIF_0744.
* Maltodextrin <=> Maltose. Maltodextrin + H2O <=> Maltose (R11262, EC 3.2.1.133). Catalysed by cyclomaltodextrinase / maltogenic alpha-amylase / neopullulanase: BLIF_0744.
* Maltose <=> D-Glucose. Maltose + H2O <=> 2 D-Glucose (R00028, EC 3.2.1.20). Catalysed by alpha-glucosidase: BLIF_0102.
* Maltose <=> D-Glucose. Amylose + n D-Glucose <=> n Maltose (R05196, EC 2.4.1.25). Catalysed by 4-alpha-glucanotransferase: BLIF_0104, BLIF_1758.
* Tetrahydrobiopterin <=> 7,8-Dihydrobiopterin. Tetrahydrobiopterin + NADP+ <=> 7,8-Dihydrobiopterin + NADPH + H+ (R11765, EC 1.5.1.3). Catalysed by dihydrofolate reductase: BLIF_1665.
* Naringenin <=> Naringenin 7-O-beta-D-glucoside. Naringenin 7-O-beta-D-glucoside + H2O <=> Naringenin + beta-D-Glucose (R13081, EC 3.2.1.21). Catalysed by beta-glucosidase: BLIF_1311, BLIF_1550, BLIF_1561, BLIF_1964.
* (S)-4-Hydroxymandelonitrile <=> Dhurrin. Dhurrin + H2O <=> (S)-4-Hydroxymandelonitrile + beta-D-Glucose (R10035, EC 3.2.1.21). Catalysed by beta-glucosidase: BLIF_1311, BLIF_1550, BLIF_1561, BLIF_1964.
* Reduced FMN <=> FMN. Reduced FMN + NADP+ <=> FMN + NADPH + H+ (R05706, EC 1.5.1.38). Catalysed by FMN reductase (NADPH): BLIF_1927.
* Propanoate <=> Propanoyl phosphate. ATP + Propanoate <=> ADP + Propanoyl phosphate (R01353, EC 2.7.2.1). Catalysed by acetate kinase: BLIF_0664.
* myo-Inositol 4-phosphate <=> myo-Inositol. myo-Inositol 4-phosphate + H2O <=> myo-Inositol + Orthophosphate (R01186, EC 3.1.3.25). Catalysed by myo-inositol-1(or 4)-monophosphatase: BLIF_1512.
* 4-Aminobutyraldehyde <=> 4-Aminobutanoate. 4-Aminobutyraldehyde + NADP+ + H2O <=> 4-Aminobutanoate + NADPH + H+ (R01986, EC 1.2.1.3). Catalysed by aldehyde dehydrogenase (NAD+): BLIF_0505.
* 4-Aminobutyraldehyde <=> 4-Aminobutanoate. 4-Aminobutyraldehyde + NAD+ + H2O <=> 4-Aminobutanoate + NADH + H+ (R02549, EC 1.2.1.3). Catalysed by aldehyde dehydrogenase (NAD+): BLIF_0505.
* 3,4-Dihydroxymandelaldehyde <=> 3,4-Dihydroxyphenylethyleneglycol. 3,4-Dihydroxyphenylethyleneglycol + NAD+ <=> 3,4-Dihydroxymandelaldehyde + NADH + H+ (R04880, EC 1.1.1.1). Catalysed by acetaldehyde dehydrogenase / alcohol dehydrogenase: BLIF_1753.
* Creatinine <=> Creatine. Creatinine + H2O <=> Creatine (R01884, EC 3.5.2.10). Catalysed by creatinine amidohydrolase: BLIF_1481.
* Creatinine <=> N-Methylhydantoin. Creatinine + H2O <=> N-Methylhydantoin + Ammonia (R02922, EC 3.5.4.21). Catalysed by cytosine/creatinine deaminase: BLIF_1485.
* D-Galactose <=> D-Tagatose (R13545, EC 5.3.1.4). Catalysed by L-arabinose isomerase: BLIF_0336.
* UDP-L-arabinose <=> UDP-L-arabinofuranose (R09009, EC 5.4.99.9). Catalysed by UDP-galactopyranose mutase: BLIF_1865.
* Arabinan <=> L-Arabinose. Arabinan + H2O <=> Arabinan + L-Arabinose (R01762, EC 3.2.1.55). Catalysed by alpha-L-arabinofuranosidase: BLIF_0087, BLIF_0462, BLIF_1718; arabinoxylan arabinofuranohydrolase: BLIF_1789.
* Lactose <=> alpha-D-Glucose + D-Galactose. Lactose + H2O <=> alpha-D-Glucose + D-Galactose (R01678, EC 3.2.1.23). Catalysed by beta-galactosidase: BLIF_0659, BLIF_1533; evolved beta-galactosidase subunit alpha: BLIF_0281; evolved beta-galactosidase subunit beta: BLIF_0282.
* Raffinose <=> Sucrose. Raffinose + H2O <=> D-Galactose + Sucrose (R01103, EC 3.2.1.22). Catalysed by alpha-galactosidase: BLIF_1941.
* Raffinose <=> Melibiose. Raffinose + H2O <=> Melibiose + D-Fructose (R02410, EC 3.2.1.26). Catalysed by beta-fructofuranosidase: BLIF_1386.
* Melibiose <=> D-Glucose. Melibiose + H2O <=> D-Galactose + D-Glucose (R01101, EC 3.2.1.22). Catalysed by alpha-galactosidase: BLIF_1941.
* Stachyose <=> D-Gal alpha 1->6D-Gal alpha 1->6D-Glucose. Stachyose + H2O <=> D-Gal alpha 1->6D-Gal alpha 1->6D-Glucose + D-Fructose (R03635, EC 3.2.1.26). Catalysed by beta-fructofuranosidase: BLIF_1386.
* D-Gal alpha 1->6D-Gal alpha 1->6D-Glucose <=> D-Galactose. D-Gal alpha 1->6D-Gal alpha 1->6D-Glucose + H2O <=> D-Galactose + Melibiose (R05549, EC 3.2.1.22). Catalysed by alpha-galactosidase: BLIF_1941.
* Raffinose <=> Stachyose. Stachyose + H2O <=> Raffinose + D-Galactose (R03634, EC 3.2.1.22). Catalysed by alpha-galactosidase: BLIF_1941.
* sn-Glycerol 3-phosphate <=> Glycerol. sn-Glycerol 3-phosphate + H2O <=> Glycerol + Orthophosphate (R00841, EC 3.1.3.21). Catalysed by glycerol-1-phosphatase: BLIF_0588.
* sn-Glycerol 3-phosphate <=> Glycerone phosphate. sn-Glycerol 3-phosphate + NAD+ <=> Glycerone phosphate + NADH + H+ (R00842, EC 1.1.1.94). Catalysed by glycerol-3-phosphate dehydrogenase (NAD(P)+): BLIF_0248.
* sn-Glycerol 3-phosphate <=> Glycerone phosphate. sn-Glycerol 3-phosphate + NADP+ <=> Glycerone phosphate + NADPH + H+ (R00844, EC 1.1.1.94). Catalysed by glycerol-3-phosphate dehydrogenase (NAD(P)+): BLIF_0248.
* N-Acetyl-D-glucosamine 6-phosphate <=> D-Glucosamine 6-phosphate. N-Acetyl-D-glucosamine 6-phosphate + H2O <=> D-Glucosamine 6-phosphate + Acetate (R02059, EC 3.5.1.25). Catalysed by N-acetylglucosamine-6-phosphate deacetylase: BLIF_1298.
* Ethylene glycol <=> Glycolaldehyde. Ethylene glycol + NAD+ <=> Glycolaldehyde + NADH + H+ (R01781, EC 1.1.1.77). Catalysed by lactaldehyde reductase: BLIF_1657.
* Taurocholate <=> Cholic acid. Taurocholate + H2O <=> Cholic acid + Taurine (R02797, EC 3.5.1.24). Catalysed by choloylglycine hydrolase: BLIF_0937.
* Glycocholate <=> Cholic acid. Glycocholate + H2O <=> Cholic acid + Glycine (R05835, EC 3.5.1.24). Catalysed by choloylglycine hydrolase: BLIF_0937.
* Lactosylceramide <=> Globotriaosylceramide. H2O + Globotriaosylceramide <=> D-Galactose + Lactosylceramide (R05961, EC 3.2.1.22). Catalysed by alpha-galactosidase: BLIF_1941.
* CDP-diacylglycerol <=> Phosphatidylglycerophosphate. CDP-diacylglycerol + sn-Glycerol 3-phosphate <=> CMP + Phosphatidylglycerophosphate (R01801, EC 2.7.8.5). Catalysed by CDP-diacylglycerol---glycerol-3-phosphate 3-phosphatidyltransferase: BLIF_1230.
* CDP-diacylglycerol + Phosphatidylglycerol <=> Cardiolipin. Phosphatidylglycerol + CDP-diacylglycerol <=> Cardiolipin + CMP (R02030, EC 2.7.8.41). Catalysed by cardiolipin synthase (CMP-forming): BLIF_0998.
* D-Glucose 6-phosphate <=> D-Glucose. ATP + D-Glucose <=> ADP + D-Glucose 6-phosphate (R00299, EC 2.7.1.2). Catalysed by glucokinase: BLIF_1301, BLIF_1641.
* D-Glucose 6-phosphate <=> D-Fructose 6-phosphate (R00771, EC 5.3.1.9). Catalysed by glucose-6-phosphate isomerase: BLIF_0328.
* Lactosylceramide <=> Glucosylceramide. Lactosylceramide + H2O <=> Glucosylceramide + D-Galactose (R03355, EC 3.2.1.23). Catalysed by beta-galactosidase: BLIF_0659, BLIF_1533.
* Cys-Gly <=> Glycine + L-Cysteine. Cys-Gly + H2O <=> L-Cysteine + Glycine (R00899, EC 3.4.11.2). Catalysed by aminopeptidase N: BLIF_0438.
* R-S-Cysteinylglycine <=> S-Substituted L-cysteine. R-S-Cysteinylglycine + H2O <=> S-Substituted L-cysteine + Glycine (R04951, EC 3.4.11.2). Catalysed by aminopeptidase N: BLIF_0438.
* L-Asparagine <=> L-Aspartate. L-Asparagine + H2O <=> L-Aspartate + Ammonia (R00485, EC 3.5.1.1). Catalysed by L-asparaginase / beta-aspartyl-peptidase: BLIF_0487.
* ITP <=> IMP. ITP + H2O <=> IMP + Diphosphate (R00720, EC 3.6.1.66). Catalysed by XTP/dITP diphosphohydrolase: BLIF_0323.
* Ethanol <=> Acetaldehyde. Ethanol + NAD+ <=> Acetaldehyde + NADH + H+ (R00754, EC 1.1.1.1). Catalysed by acetaldehyde dehydrogenase / alcohol dehydrogenase: BLIF_1753.
* D-Ribose <=> D-Ribose 5-phosphate. ATP + D-Ribose <=> ADP + D-Ribose 5-phosphate (R01051, EC 2.7.1.15). Catalysed by ribokinase: BLIF_1211, BLIF_1536, BLIF_1546.
* ADP-ribose <=> D-Ribose 5-phosphate. ADP-ribose + H2O <=> AMP + D-Ribose 5-phosphate (R01054, EC 3.6.1.13, 3.6.1.-). Catalysed by ADP-ribose diphosphatase: BLIF_0649.
* Butanal <=> Butanoyl-CoA. Butanal + CoA + NAD+ <=> Butanoyl-CoA + NADH + H+ (R01172, EC 1.2.1.10). Catalysed by acetaldehyde dehydrogenase / alcohol dehydrogenase: BLIF_1753.
* O-Acetyl-L-homoserine <=> L-Homocysteine. O-Acetyl-L-homoserine + Hydrogen sulfide <=> L-Homocysteine + Acetate (R01287, EC 2.5.1.49). Catalysed by O-acetylhomoserine (thiol)-lyase: BLIF_0715.
* 5-Methylcytosine <=> Thymine. 5-Methylcytosine + H2O <=> Thymine + Ammonia (R01411, EC 3.5.4.1). Catalysed by cytosine/creatinine deaminase: BLIF_1485.
* 1,4-beta-D-Xylan <=> D-Xylose. D-Xylose + 1,4-beta-D-Xylan <=> 1,4-beta-D-Xylan + H2O (R01433, EC 3.2.1.37). Catalysed by xylan 1,4-beta-xylosidase: BLIF_1620, BLIF_1621.
* D-Xylose <=> D-Xylulose (R01432, EC 5.3.1.5). Catalysed by xylose isomerase: BLIF_1627.
* O-Acetyl-L-homoserine <=> L-Homoserine. Acetyl-CoA + L-Homoserine <=> CoA + O-Acetyl-L-homoserine (R01776, EC 2.3.1.31). Catalysed by homoserine O-succinyltransferase/O-acetyltransferase: BLIF_0231.
* O-Acetyl-L-homoserine <=> L-Homocysteine. O-Acetyl-L-homoserine + Thiosulfate + Thioredoxin + H+ <=> L-Homocysteine + Sulfite + Thioredoxin disulfide + Acetate (R02026). Catalysed by cystathionine gamma-synthase: BLIF_0473; O-acetylhomoserine (thiol)-lyase: BLIF_0715.
* Imidazole-4-acetaldehyde <=> Imidazole-4-acetate. Imidazole-4-acetaldehyde + NAD+ + H2O <=> Imidazole-4-acetate + NADH + H+ (R04065, EC 1.2.1.3). Catalysed by aldehyde dehydrogenase (NAD+): BLIF_0505.
* Propane-1,2-diol <=> (S)-Lactaldehyde. Propane-1,2-diol + NAD+ <=> (S)-Lactaldehyde + NADH + H+ (R02257, EC 1.1.1.77). Catalysed by lactaldehyde reductase: BLIF_1657.
* Nicotinamide D-ribonucleotide <=> NAD+. NAD+ + H2O <=> AMP + Nicotinamide D-ribonucleotide (R00103, EC 3.6.1.22). Catalysed by NAD+ diphosphatase: BLIF_0404.
* Nicotinamide D-ribonucleotide <=> NAD+. ATP + Nicotinamide D-ribonucleotide <=> Diphosphate + NAD+ (R00137, EC 2.7.7.18). Catalysed by nicotinate-nucleotide adenylyltransferase: BLIF_0606.
* Nicotinamide D-ribonucleotide <=> Nicotinate D-ribonucleotide. Nicotinamide D-ribonucleotide + H2O <=> Nicotinate D-ribonucleotide + Ammonia (R02322, EC 3.5.1.42). Catalysed by nicotinamide-nucleotide amidase: BLIF_1229.
* beta-D-Fructose 6-phosphate <=> alpha-D-Glucose 6-phosphate. alpha-D-Glucose 6-phosphate <=> beta-D-Fructose 6-phosphate (R02740, EC 5.3.1.9). Catalysed by glucose-6-phosphate isomerase: BLIF_0328.
* 2-Deoxy-D-ribose 5-phosphate <=> Deoxyribose. 2-Deoxy-D-ribose 5-phosphate + ADP <=> Deoxyribose + ATP (R02750, EC 2.7.1.15). Catalysed by ribokinase: BLIF_1211, BLIF_1536, BLIF_1546.
* 3-Oxoacyl-[acyl-carrier protein] <=> (3R)-3-Hydroxyacyl-[acyl-carrier protein]. (3R)-3-Hydroxyacyl-[acyl-carrier protein] + NADP+ <=> 3-Oxoacyl-[acyl-carrier protein] + NADPH + H+ (R02767, EC 1.1.1.100). Catalysed by 3-oxoacyl-[acyl-carrier protein] reductase: BLIF_0117.
* UDP-N-acetylmuramoyl-L-alanine <=> UDP-N-acetylmuramoyl-L-alanyl-D-glutamate. ATP + UDP-N-acetylmuramoyl-L-alanine + D-Glutamate <=> ADP + Orthophosphate + UDP-N-acetylmuramoyl-L-alanyl-D-glutamate (R02783, EC 6.3.2.9). Catalysed by UDP-N-acetylmuramoylalanine--D-glutamate ligase: BLIF_1325.
* UDP-N-acetylmuramoyl-L-alanyl-gamma-D-glutamyl-L-lysine <=> UDPMurNAc(oyl-L-Ala-D-gamma-Glu-L-Lys-D-Ala-D-Ala). ATP + UDP-N-acetylmuramoyl-L-alanyl-gamma-D-glutamyl-L-lysine + D-Alanyl-D-alanine <=> ADP + Orthophosphate + UDPMurNAc(oyl-L-Ala-D-gamma-Glu-L-Lys-D-Ala-D-Ala) (R04573, EC 6.3.2.10). Catalysed by UDP-N-acetylmuramoyl-tripeptide--D-alanyl-D-alanine ligase: BLIF_1327.
* UDPMurNAc(oyl-L-Ala-D-gamma-Glu-L-Lys-D-Ala-D-Ala) <=> MurAc(oyl-L-Ala-D-gamma-Glu-L-Lys-D-Ala-D-Ala)-diphospho-undecaprenol. UDPMurNAc(oyl-L-Ala-D-gamma-Glu-L-Lys-D-Ala-D-Ala) + di-trans,poly-cis-Undecaprenyl phosphate <=> UMP + MurAc(oyl-L-Ala-D-gamma-Glu-L-Lys-D-Ala-D-Ala)-diphospho-undecaprenol (R05629, EC 2.7.8.13). Catalysed by phospho-N-acetylmuramoyl-pentapeptide-transferase: BLIF_1326.
* MurAc(oyl-L-Ala-D-gamma-Glu-L-Lys-D-Ala-D-Ala)-diphospho-undecaprenol <=> Undecaprenyl-diphospho-N-acetylmuramoyl-(N-acetylglucosamine)-L-alanyl-gamma-D-glutamyl-L-lysyl-D-alanyl-D-alanine. MurAc(oyl-L-Ala-D-gamma-Glu-L-Lys-D-Ala-D-Ala)-diphospho-undecaprenol + UDP-N-acetyl-alpha-D-glucosamine <=> Undecaprenyl-diphospho-N-acetylmuramoyl-(N-acetylglucosamine)-L-alanyl-gamma-D-glutamyl-L-lysyl-D-alanyl-D-alanine + UDP (R05662, EC 2.4.1.227). Catalysed by UDP-N-acetylglucosamine--N-acetylmuramyl-(pentapeptide) pyrophosphoryl-undecaprenol N-acetylglucosamine transferase: BLIF_1323.
* Undecaprenyl-diphospho-N-acetylmuramoyl-(N-acetylglucosamine)-L-alanyl-gamma-D-glutamyl-L-lysyl-D-alanyl-D-alanine <=> Undecaprenyl-diphospho-N-acetylmuramoyl-(N-acetylglucosamine)-L-alanyl-D-isoglutaminyl-L-lysyl-D-alanyl-D-alanine. ATP + Undecaprenyl-diphospho-N-acetylmuramoyl-(N-acetylglucosamine)-L-alanyl-gamma-D-glutamyl-L-lysyl-D-alanyl-D-alanine + Ammonia <=> ADP + Orthophosphate + Undecaprenyl-diphospho-N-acetylmuramoyl-(N-acetylglucosamine)-L-alanyl-D-isoglutaminyl-L-lysyl-D-alanyl-D-alanine (R05030, EC 6.3.5.13). Catalysed by lipid II isoglutaminyl synthase (glutamine-hydrolysing): BLIF_0185; lipid II isoglutaminyl synthase (glutamine-hydrolysing): BLIF_0184.
* Undecaprenyl-diphospho-N-acetylmuramoyl-(N-acetylglucosamine)-L-alanyl-gamma-D-glutamyl-L-lysyl-(L-alanyl)-D-alanyl-D-alanine <=> Undecaprenyl-diphospho-N-acetylmuramoyl-(N-acetylglucosamine)-L-alanyl-gamma-D-glutamyl-L-lysyl-(L-alanyl-L-alanyl)-D-alanyl-D-alanine. L-Alanyl-tRNA + Undecaprenyl-diphospho-N-acetylmuramoyl-(N-acetylglucosamine)-L-alanyl-gamma-D-glutamyl-L-lysyl-(L-alanyl)-D-alanyl-D-alanine <=> tRNA(Ala) + Undecaprenyl-diphospho-N-acetylmuramoyl-(N-acetylglucosamine)-L-alanyl-gamma-D-glutamyl-L-lysyl-(L-alanyl-L-alanyl)-D-alanyl-D-alanine (R08780, EC 2.3.2.-). Catalysed by alanine adding enzyme: BLIF_0324, BLIF_0325, BLIF_0326.
* XTP <=> Xanthosine 5'-phosphate. XTP + H2O <=> Xanthosine 5'-phosphate + Diphosphate (R02720, EC 3.6.1.66). Catalysed by XTP/dITP diphosphohydrolase: BLIF_0323.
* Pantetheine <=> Pantetheine 4'-phosphate. ATP + Pantetheine <=> ADP + Pantetheine 4'-phosphate (R02971, EC 2.7.1.33). Catalysed by type III pantothenate kinase: BLIF_0466.
* 3-Mercaptolactate <=> Mercaptopyruvate. 3-Mercaptolactate + NAD+ <=> Mercaptopyruvate + NADH + H+ (R03104, EC 1.1.1.27). Catalysed by L-lactate dehydrogenase: BLIF_1092, BLIF_1339.
* UDP-N-acetylmuramoyl-L-alanine <=> UDP-N-acetylmuramate. ATP + UDP-N-acetylmuramate + L-Alanine <=> ADP + Orthophosphate + UDP-N-acetylmuramoyl-L-alanine (R03193, EC 6.3.2.8). Catalysed by UDP-N-acetylmuramate--alanine ligase: BLIF_1322.
* O-Acetyl-L-homoserine <=> L-Cystathionine. O-Acetyl-L-homoserine + L-Cysteine <=> L-Cystathionine + Acetate (R03217, EC 2.5.1.48). Catalysed by cystathionine gamma-synthase: BLIF_0473.
* 4-Trimethylammoniobutanal <=> 4-Trimethylammoniobutanoate. 4-Trimethylammoniobutanal + NAD+ + H2O <=> 4-Trimethylammoniobutanoate + NADH + H+ (R03283, EC 1.2.1.3). Catalysed by aldehyde dehydrogenase (NAD+): BLIF_0505.
* Carbamate <=> Carbamoyl phosphate. ATP + Carbamate <=> ADP + Carbamoyl phosphate (R01395, EC 6.3.5.5). Catalysed by carbamoyl-phosphate synthase large subunit: BLIF_1423; carbamoyl-phosphate synthase small subunit: BLIF_1424.
* L-Selenocysteine <=> L-Alanine + Hydrogen selenide. L-Selenocysteine + Reduced acceptor <=> Hydrogen selenide + L-Alanine + Acceptor (R03599, EC 4.4.1.16). Catalysed by cysteine desulfurase / selenocysteine lyase: BLIF_0786.
* Glutaminyl-tRNA <=> L-Glutamyl-tRNA(Gln). Glutaminyl-tRNA + L-Glutamate + Orthophosphate + ADP <=> L-Glutamyl-tRNA(Gln) + L-Glutamine + ATP + H2O (R03905, EC 6.3.5.7). Catalysed by aspartyl-tRNA(Asn)/glutamyl-tRNA(Gln) amidotransferase subunit A: BLIF_0212; aspartyl-tRNA(Asn)/glutamyl-tRNA(Gln) amidotransferase subunit B: BLIF_0213; aspartyl-tRNA(Asn)/glutamyl-tRNA(Gln) amidotransferase subunit C: BLIF_0211.
* alpha-D-Galactosyl-(1->4)-beta-D-galactosyl-(1->4)-beta-D-glucosyl-(1<->1)-ceramide <=> Lactosylceramide. alpha-D-Galactosyl-(1->4)-beta-D-galactosyl-(1->4)-beta-D-glucosyl-(1<->1)-ceramide + H2O <=> D-Galactose + Lactosylceramide (R03618, EC 3.2.1.22). Catalysed by alpha-galactosidase: BLIF_1941.
* 5-Hydroxyindoleacetaldehyde <=> 5-Hydroxyindoleacetate. 5-Hydroxyindoleacetaldehyde + NAD+ + H2O <=> 5-Hydroxyindoleacetate + H+ + NADH (R04903, EC 1.2.1.3). Catalysed by aldehyde dehydrogenase (NAD+): BLIF_0505.
* L-Selenocysteine <=> L-Selenocystathionine. O-Phosphorylhomoserine + L-Selenocysteine <=> L-Selenocystathionine + Orthophosphate (R04944, EC 2.5.1.48). Catalysed by cystathionine gamma-synthase: BLIF_0473.
* L-Selenocystathionine <=> Selenohomocysteine. L-Selenocystathionine + H2O <=> Selenohomocysteine + Ammonia + Pyruvate (R04941, EC 4.4.1.13). Catalysed by cysteine-S-conjugate beta-lyase: BLIF_1413; cysteine-S-conjugate beta-lyase: BLIF_1532, BLIF_1839.
* Selenohomocysteine <=> L-Selenomethionine. Selenohomocysteine + 5-Methyltetrahydropteroyltri-L-glutamate <=> L-Selenomethionine + Tetrahydropteroyltri-L-glutamate (R09365, EC 2.1.1.14). Catalysed by 5-methyltetrahydropteroyltriglutamate--homocysteine methyltransferase: BLIF_0935.
* L-Selenomethionine <=> Selenomethionyl-tRNA(Met). ATP + L-Selenomethionine + tRNA(Met) <=> AMP + Diphosphate + Selenomethionyl-tRNA(Met) (R04773, EC 6.1.1.10). Catalysed by methionyl-tRNA synthetase: BLIF_1899.
* L-Selenocysteine <=> L-Selenocystathionine. O-Succinyl-L-homoserine + L-Selenocysteine <=> L-Selenocystathionine + Succinate (R04946, EC 2.5.1.48). Catalysed by cystathionine gamma-synthase: BLIF_0473.
* trans-3-Chloroacrylic acid <=> trans-3-Chloroallyl aldehyde. trans-3-Chloroallyl aldehyde + H2O <=> trans-3-Chloroacrylic acid + 2 H+ (R05237, EC 1.2.1.3). Catalysed by aldehyde dehydrogenase (NAD+): BLIF_0505.
* trans-3-Chloroallyl aldehyde <=> trans-3-Chloro-2-propene-1-ol. trans-3-Chloro-2-propene-1-ol + NAD+ <=> trans-3-Chloroallyl aldehyde + NADH + H+ (R05233, EC 1.1.1.1). Catalysed by acetaldehyde dehydrogenase / alcohol dehydrogenase: BLIF_1753.
* cis-3-Chloroacrylic acid <=> cis-3-Chloroallyl aldehyde. cis-3-Chloroallyl aldehyde + H2O <=> cis-3-Chloroacrylic acid + 2 H+ (R05238, EC 1.2.1.3). Catalysed by aldehyde dehydrogenase (NAD+): BLIF_0505.
* cis-3-Chloroallyl aldehyde <=> cis-3-Chloro-2-propene-1-ol. cis-3-Chloro-2-propene-1-ol + NAD+ <=> cis-3-Chloroallyl aldehyde + NADH + H+ (R05234, EC 1.1.1.1). Catalysed by acetaldehyde dehydrogenase / alcohol dehydrogenase: BLIF_1753.
* Chloroacetic acid <=> Chloroacetaldehyde. Chloroacetaldehyde + NAD+ + H2O <=> Chloroacetic acid + NADH + H+ (R05286, EC 1.2.1.3). Catalysed by aldehyde dehydrogenase (NAD+): BLIF_0505.
* L-Allothreonine <=> Glycine. L-Allothreonine <=> Glycine + Acetaldehyde (R06171, EC 4.1.2.48). Catalysed by threonine aldolase: BLIF_0528.
* (R)-Lipoate <=> Lipoyl-AMP. ATP + (R)-Lipoate <=> Diphosphate + Lipoyl-AMP (R07770, EC 6.3.1.20). Catalysed by lipoate---protein ligase: BLIF_0409.
* Linamarin <=> Acetone cyanohydrin. Linamarin + H2O <=> Acetone cyanohydrin + beta-D-Glucose (R10040, EC 3.2.1.21). Catalysed by beta-glucosidase: BLIF_1311, BLIF_1550, BLIF_1561, BLIF_1964.
* (S)-2-Aminobutanoate <=> 2-Oxobutanoate. (S)-2-Aminobutanoate + 2-Oxoglutarate <=> 2-Oxobutanoate + L-Glutamate (R10991, EC 2.6.1.42). Catalysed by branched-chain amino acid aminotransferase: BLIF_0803.
* (S)-2-Aminobutanoate <=> gamma-L-Glutamyl-L-2-aminobutyrate. ATP + L-Glutamate + (S)-2-Aminobutanoate <=> ADP + Orthophosphate + gamma-L-Glutamyl-L-2-aminobutyrate (R10993, EC 6.3.2.2). Catalysed by glutamate---cysteine ligase: BLIF_1563.
* (R)-Lipoate <=> Enzyme N6-(lipoyl)lysine. ATP + (R)-Lipoate + [Lipoyl-carrier protein]-L-lysine <=> Protein N6-(lipoyl)lysine + AMP + Diphosphate (R11143, EC 6.3.1.20). Catalysed by lipoate---protein ligase: BLIF_0409.
* Isomaltose <=> D-Glucose. Isomaltose + H2O <=> alpha-D-Glucose + D-Glucose (R01718, EC 3.2.1.10). Catalysed by oligo-1,6-glucosidase: BLIF_1936, BLIF_1986.
* (R)-Lipoate <=> Lipoylprotein. ATP + (R)-Lipoate + Glycine cleavage system H <=> Lipoylprotein + AMP + Diphosphate (R12433, EC 6.3.1.20). Catalysed by lipoate---protein ligase: BLIF_0409.
* Dihydrolipoate <=> Dihydrolipoyl-AMP. ATP + Dihydrolipoate <=> Dihydrolipoyl-AMP + Diphosphate (R12434). Catalysed by lipoate---protein ligase: BLIF_0409.
* Daidzin <=> Daidzein. Daidzin + H2O <=> Daidzein + beta-D-Glucose (R13051, EC 3.2.1.21). Catalysed by beta-glucosidase: BLIF_1311, BLIF_1550, BLIF_1561, BLIF_1964.

[Other genes on the map]
* BLIF_0232: ATP synthase subunit [K02108]
* BLIF_0234: ATP synthase subunit [K02109]
* BLIF_0233: ATP synthase subunit [K02110]
* BLIF_0236: ATP synthase alpha subunit [K02111; EC 7.1.2.2, 7.2.2.1]
* BLIF_0238: ATP synthase beta subunit [K02112; EC 7.1.2.2, 7.2.2.1]
* BLIF_0235: ATP synthase delta subunit [K02113]
* BLIF_0239: ATP synthase epsilon subunit [K02114]
* BLIF_0237: ATP synthase gamma subunit [K02115]
* BLIF_1299: glucosamine-6-phosphate deaminase [K02564; EC 3.5.99.6]
* BLIF_1329: peptidoglycan synthase [K03587; EC 3.4.16.4]
* BLIF_0048: putative penicillin binding protein transpeptidase [K05364]
* BLIF_1651: conserved hypothetical protein [K07259; EC 3.4.16.4, 3.4.21.-]
* BLIF_1305: conserved hypothetical protein [K18479; EC 5.3.1.31]

[Modules complete in this genome]
* Valine/isoleucine biosynthesis, pyruvate => valine / 2-oxobutanoate => isoleucine (M00019)
* Serine biosynthesis, glycerate-3P => serine (M00020)
* Ornithine biosynthesis, glutamate => ornithine (M00028)
* De novo purine biosynthesis, PRPP + glutamine => IMP (M00048)
* De novo pyrimidine biosynthesis, glutamine (+ PRPP) => UMP (M00051)
* beta-Oxidation, acyl-CoA synthesis (M00086)
* C1-unit interconversion, prokaryotes (M00140)
* Citrate cycle, first carbon oxidation, oxaloacetate => 2-oxoglutarate (M00010)
* Glycolysis, core module involving three-carbon compounds (M00002)
* Pentose phosphate pathway (Pentose phosphate cycle) (M00004)
* PRPP biosynthesis, ribose-5P => PRPP (M00005)
* Pentose phosphate pathway, oxidative phase, glucose-6P => ribulose-5P (M00006)
* NAD biosynthesis, aspartate => quinolinate => NAD (M00115)
* Pentose phosphate pathway, non-oxidative phase, fructose-6P => ribose-5P (M00007)
* Proline biosynthesis, glutamate => proline (M00015)
* Lysine biosynthesis, succinyl-DAP pathway, aspartate => lysine (M00016)
* Methionine biosynthesis, aspartate => homoserine => methionine (M00017)
* Threonine biosynthesis, aspartate => homoserine => threonine (M00018)
* UDP-Glc biosynthesis, Glc => UDP-Glc (M00549)
* Galactose degradation, Leloir pathway, galactose => alpha-D-glucose-1P (M00632)
* UDP-Gal biosynthesis, Gal => UDP-Gal (M00554)
* Isoleucine biosynthesis, threonine => 2-oxobutanoate => isoleucine (M00570)
* F-type ATPase, prokaryotes and chloroplasts (M00157)
* Phosphate acetyltransferase-acetate kinase pathway, acetyl-CoA => acetate (M00579)
* Leucine biosynthesis, 2-oxoisovalerate => 2-oxoisocaproate (M00432)
* Fatty acid biosynthesis, elongation (M00083)
* Arginine biosynthesis, ornithine => arginine (M00844)
* dTDP-L-Rha biosynthesis, Glc-1P => dTDP-L-Rha (M00793)
* UDP-GlcNAc biosynthesis, prokaryotes, Fru-6P => UDP-GlcNAc (M00909)
* Pyridoxal phosphate biosynthesis, R5P + glyceraldehyde-3P + glutamine => pyridoxal-P (M00916)
* UDP-MurNAc biosynthesis, Fru-6P => UDP-MurNAc (M00995)
* UDP-Galf biosynthesis, UDP-Glc => UDP-Galf (M01004)
